Ascorbate and aldarate metabolism in Mycoplasma putrefaciens (strain ATCC 15718 / NCTC 10155 / C30 KS-1 / KS-1)
Subsystem of Path2Models BMID000000141299, a genome-scale metabolic model of Mycoplasma putrefaciens (strain ATCC 15718 / NCTC 10155 / C30 KS-1 / KS-1). It holds 1 reaction and 2 genes.
The model assigns no subsystems; reactions are grouped by the KEGG pathway of their KEGG reaction, so a group may be only a fragment of its pathway. Arrows are two-way because the pipeline did not curate directions.

1. R07671 (MNXR60472_i), EC 2.7.1.69
   ascorbate + Protein N(pi)-phospho-L-histidine <-> Protein histidine + L-ascorbate-6-phosphate  (intracellular)
   Genes: MPUT_0384 or MPUT_0385